# Cardiolipin Biosynthesis CL(22:5(4Z,7Z,10Z,13Z,16Z)/20:2(11Z,14Z)/14:0/18:0) (SMP0330330)

Organism: Mus musculus
Category: Metabolite Pathway / Metabolic

## Summary
Cardiolipin (CL) is an important component of the inner mitochondrial membrane where it constitutes about 20% of the total lipid composition. It is essential for the optimal function of numerous enzymes that are involved in mitochondrial energy metabolism (Wikipedia). Cardiolipin biosynthesis occurs mainly in the mitochondria, but there also exists an alternative synthesis route for CDP-diacylglycerol that takes place in the endoplasmic reticulum. This second route may supplement this pathway. All membrane-localized enzymes are coloured dark green in the image. First, dihydroxyacetone phosphate (or glycerone phosphate) from glycolysis is used by the cytosolic enzyme glycerol-3-phosphate dehydrogenase [NAD(+)] to synthesize sn-glycerol 3-phosphate. Second, the mitochondrial outer membrane enzyme glycerol-3-phosphate acyltransferase esterifies an acyl-group to the sn-1 position of sn-glycerol 3-phosphate to form 1-acyl-sn-glycerol 3-phosphate (lysophosphatidic acid or LPA). Third, the enzyme 1-acyl-sn-glycerol-3-phosphate acyltransferase converts LPA into phosphatidic acid (PA or 1,2-diacyl-sn-glycerol 3-phosphate) by esterifying an acyl-group to the sn-2 position of the glycerol backbone. PA is then transferred to the inner mitochondrial membrane to continue cardiolipin synthesis. Fourth, magnesium-dependent phosphatidate cytidylyltransferase catalyzes the conversion of PA into CDP-diacylglycerol. Fifth, CDP-diacylglycerol--glycerol-3-phosphate 3-phosphatidyltransferase synthesizes phosphatidylglycerophosphate (PGP). Sixth, phosphatidylglycerophosphatase and protein-tyrosine phosphatase dephosphorylates PGP to form phosphatidylglycerol (PG). Last, cardiolipin synthase catalyzes the synthesis of cardiolipin by transferring a phosphatidyl group from a second CDP-diacylglycerol to PG. It requires a divalent metal cation cofactor.

## Proteins
Glycerol-3-phosphate dehydrogenase [NAD(+)], cytoplasmic (Gpd1, P13707); Glycerol-3-phosphate dehydrogenase [NAD(+)], cytoplasmic (Gpd1, Q5DTS5); 1-Acyl-sn-glycerol-3-phosphate acyltransferase epsilon (Agpat5, Q9D1E8); 1-acyl-sn-glycerol-3-phosphate acyltransferase epsilon (Agpat5, Q8CGN6); Phosphatidate cytidylyltransferase 2 (Cds2, Q99L43); Phosphatidate cytidylyltransferase 2 (Cds2, Q6NSU1); CDP-diacylglycerol--glycerol-3-phosphate 3-phosphatidyltransferase, mitochondrial (Pgs1, Q8BHF7); CDP-diacylglycerol--glycerol-3-phosphate 3-phosphatidyltransferase, mitochondrial (Pgs1, Q8R4R7); Phosphatidylglycerophosphatase and protein-tyrosine phosphatase 1 (Ptpmt1, Q66GT5); Phosphatidylglycerophosphatase and protein-tyrosine phosphatase 1 (Ptpmt1, Q9D622); Glycerol-3-phosphate acyltransferase; Cardiolipin synthase

## Genes in the diagram
Gpam, Crls1

## Metabolites
CDP-DG(14:0/18:0); Coenzyme A; Cytidine monophosphate; Cytidine triphosphate; Dihydroxyacetone phosphate; Eicosadienoyl-CoA; Glycerol 3-phosphate; Hydrogen Ion; LysoPA(22:5(4Z,7Z,10Z,13Z,16Z)/0:0); NAD; NADH; Osbondoyl-CoA; PA(22:5(4Z,7Z,10Z,13Z,16Z)/20:2(11Z,14Z)); PG(16:0/16:0); Phosphate; Pyrophosphate; Water

## Reactions among these elements
1. Dihydroxyacetone phosphate + NADH => Glycerol 3-phosphate + NAD; enzyme: Glycerol-3-phosphate dehydrogenase [NAD(+)], cytoplasmic (Gpd1)
2. Osbondoyl-CoA + Glycerol 3-phosphate => Coenzyme A + LysoPA(22:5(4Z,7Z,10Z,13Z,16Z)/0:0); enzyme: Glycerol-3-phosphate acyltransferase (Gpam)

## References
PMID 3027100, PMID 3755721, PMID 3015943, PMID 1721057, PMID 16682971, PMID 16141072